3-chlorocatechol degradation II (ortho) in an organism or community that the file does not name
Subsystem of GCA_000024265.1 (dienerlab/2026_strain_course), a genome-scale metabolic model of an organism or community that the file does not name. It holds 3 reactions and 1 gene.

1. 3-oxoadipate:NAD+ oxidoreductase, EC 1.3.1.32
   H+ + NADH + Maleylacetate -> NAD + 3-Oxoadipate  (cytosol)
   Genes: CP001726_1_1834
   KEGG R02988; MetaNetX MNXR107871

2. 3-oxoadipate:NADP+ oxidoreductase, EC 1.3.1.32
   H+ + NADPH + Maleylacetate -> NADP + 3-Oxoadipate  (cytosol)
   Genes: CP001726_1_1834
   KEGG R02989; MetaNetX MNXR107872

3. maleylacetate reductase, EC 1.3.1.32
   H+ + NADH + 5-Methylmaleylacetate -> NAD + 2-Methyl-3-oxoadipate  (cytosol)
   Genes: CP001726_1_1834